BiGGr 562_28692: Pentose phosphate pathway
Organism: Escherichia coli (genome 562.28692)
12 reactions and 14 genes.
The model file names no subsystems; reactions are grouped by the subsystem or pathway that their identifiers have in BiGG, VMH, KEGG or MetaCyc, so a group may be only a fragment of its pathway.

reaction | equation | compartment | EC | gene rule | PMID
G6PDH2r: glucose 6-phosphate dehydrogenase | D-glucopyranose 6-phosphate(2-) + NADP(3-) ⇌ 6-O-phosphonato-D-glucono-1,5-lactone(2-) + hydron + NADPH(4-) | cytosol | 1.1.1.363, 1.1.1.49 | AADPMOIP_01990 | -
PGL: 6-phosphogluconolactonase | 6-O-phosphonato-D-glucono-1,5-lactone(2-) + H2O → 6-phosphonatooxy-D-gluconate + hydron | cytosol | 3.1.1.31 | AADPMOIP_03629 | -
EDD: 6-phosphogluconate dehydratase | 6-phosphonatooxy-D-gluconate → 2-dehydro-3-deoxy-6-phosphonato-D-gluconate(3-) + H2O | cytosol | 4.2.1.12 | AADPMOIP_01991 | -
EDA: 2-dehydro-3-deoxy-phosphogluconate aldolase | 2-dehydro-3-deoxy-6-phosphonato-D-gluconate(3-) → glyceraldehyde 3-phosphate(2-) + pyruvate | cytosol | 4.1.2.14, 4.1.2.55 | AADPMOIP_01992 | -
TALA: transaldolase | glyceraldehyde 3-phosphate(2-) + sedoheptulose 7-phosphate(2-) ⇌ D-erythrose 4-phosphate(2-) + beta-D-fructofuranose 6-phosphate(2-) | cytosol | 2.2.1.2 | AADPMOIP_04392 or AADPMOIP_01210 | -
FBA3: Sedoheptulose 1,7-bisphosphate D-glyceraldehyde-3-phosphate-lyase | sedoheptulose 1,7-bisphosphate(4-) ⇌ glycerone phosphate(2-) + D-erythrose 4-phosphate(2-) | cytosol | 4.1.2, 4.1.2.13 | AADPMOIP_00655 | -
TKT2: transketolase | D-erythrose 4-phosphate(2-) + D-xylulose 5-phosphate(2-) ⇌ beta-D-fructofuranose 6-phosphate(2-) + glyceraldehyde 3-phosphate(2-) | cytosol | 2.2.1.1 | AADPMOIP_00641 or AADPMOIP_01209 | -
TKT1: transketolase | D-ribofuranose 5-phosphate(2-) + D-xylulose 5-phosphate(2-) ⇌ glyceraldehyde 3-phosphate(2-) + sedoheptulose 7-phosphate(2-) | cytosol | 2.2.1.1 | AADPMOIP_00641 or AADPMOIP_01209 | -
PFK_3: phosphofructokinase (s7p) | ATP(4-) + sedoheptulose 7-phosphate(2-) → ADP(3-) + hydron + sedoheptulose 1,7-bisphosphate(4-) | cytosol | 2.7.1, 2.7.1.11 | AADPMOIP_04968 | -
GND: phosphogluconate dehydrogenase | 6-phosphonatooxy-D-gluconate + NADP(3-) → CO2 + NADPH(4-) + D-ribulose 5-phosphate(2-) | cytosol | 1.1.1.351, 1.1.1.44 | AADPMOIP_01662 | -
RPE: ribulose 5-phosphate 3-epimerase | D-ribulose 5-phosphate(2-) ⇌ D-xylulose 5-phosphate(2-) | cytosol | 5.1.3.1 | AADPMOIP_00074 | -
RPI: ribose-5-phosphate isomerase | D-ribofuranose 5-phosphate(2-) ⇌ D-ribulose 5-phosphate(2-) | cytosol | 5.3.1.6 | AADPMOIP_00666 or AADPMOIP_04778 | -